One subsystem of Lahtvee2016 - Automatically generated model for S. cerevisiae - temp33_2 (BioModels MODEL1511100023), a genome-scale metabolic model of Saccharomyces cerevisiae: 49 reactions.

1. Acetyl-CoA acetyltransferase, EC 2.3.1.9
   2 acetyl-CoA <-> coenzyme A + acetoacetyl-CoA  (cytosol)

2. Long-chain-fatty-acid--CoA ligase 1, EC 6.2.1.3
   ATP + lauric acid + coenzyme A -> AMP + lauroyl-CoA + diphosphate  (cytosol)

3. Elongation of fatty acids protein 1
   malonyl-CoA + lauroyl-CoA -> coenzyme A + CO2 + 3-keto-C14-CoA  (cytosol)

4. Microsomal beta-keto-reductase, EC 1.-.-.-
   NADPH + 3-keto-C14-CoA -> NADP(+) + 3-hydroxy-C14-CoA  (cytosol)

5. Model-specific reaction, involved in the elongation of fatty acids
   3-hydroxy-C14-CoA -> H2O + trans-2-C14-CoA  (cytosol)

6. Enoyl reductase TSC13, EC 1.3.1.38
   NADPH + trans-2-C14-CoA -> NADP(+) + myristoyl-CoA  (cytosol)

7. Elongation of fatty acids protein 1
   malonyl-CoA + myristoyl-CoA -> coenzyme A + CO2 + 3-keto-C16-CoA  (cytosol)

8. Microsomal beta-keto-reductase, EC 1.-.-.-
   NADPH + 3-keto-C16-CoA -> NADP(+) + 3-hydroxy-C16-CoA  (cytosol)

9. Model-specific reaction, involved in the elongation of fatty acids
   3-hydroxy-C16-CoA -> H2O + trans-2-C16-CoA  (cytosol)

10. Enoyl reductase TSC13, EC 1.3.1.38
   NADPH + trans-2-C16-CoA -> NADP(+) + palmitoyl-CoA  (cytosol)

11. Elongation of fatty acids protein 2
   malonyl-CoA + palmitoyl-CoA -> coenzyme A + CO2 + 3-keto-C18-CoA  (cytosol)

12. Microsomal beta-keto-reductase, EC 1.-.-.-
   NADPH + 3-keto-C18-CoA -> NADP(+) + 3-hydroxy-C18-CoA  (cytosol)

13. Model-specific reaction, involved in the elongation of fatty acids
   3-hydroxy-C18-CoA -> H2O + trans-2-C18-CoA  (cytosol)

14. Enoyl reductase TSC13, EC 1.3.1.38
   NADPH + trans-2-C18-CoA -> NADP(+) + octadecanoyl-CoA  (cytosol)

15. Elongation of fatty acids protein 2
   malonyl-CoA + octadecanoyl-CoA -> coenzyme A + CO2 + 3-keto-C20-CoA  (cytosol)

16. Microsomal beta-keto-reductase, EC 1.-.-.-
   NADPH + 3-keto-C20-CoA -> NADP(+) + 3-hydroxy-C20-CoA  (cytosol)

17. Model-specific reaction, involved in the elongation of fatty acids
   3-hydroxy-C20-CoA -> H2O + trans-2-C20-CoA  (cytosol)

18. Enoyl reductase TSC13, EC 1.3.1.38
   NADPH + trans-2-C20-CoA -> NADP(+) + C20-CoA  (cytosol)

19. Elongation of fatty acids protein 2
   malonyl-CoA + C20-CoA -> coenzyme A + CO2 + 3-keto-C22-CoA  (cytosol)

20. Microsomal beta-keto-reductase, EC 1.-.-.-
   NADPH + 3-keto-C22-CoA -> NADP(+) + 3-hydroxy-C22-CoA  (cytosol)

21. Model-specific reaction, involved in the elongation of fatty acids
   3-hydroxy-C22-CoA -> H2O + trans-2-C22-CoA  (cytosol)

22. Enoyl reductase TSC13, EC 1.3.1.38
   NADPH + trans-2-C22-CoA -> NADP(+) + C22-CoA  (cytosol)

23. Elongation of fatty acids protein 2
   malonyl-CoA + C22-CoA -> coenzyme A + CO2 + 3-keto-C24-CoA  (cytosol)

24. Microsomal beta-keto-reductase, EC 1.-.-.-
   NADPH + 3-keto-C24-CoA -> NADP(+) + 3-hydroxy-C24-CoA  (cytosol)

25. Model-specific reaction, involved in the elongation of fatty acids
   3-hydroxy-C24-CoA -> H2O + trans-2-C24-CoA  (cytosol)

26. Enoyl reductase TSC13, EC 1.3.1.38
   NADPH + trans-2-C24-CoA -> NADP(+) + C24-CoA  (cytosol)

27. Elongation of fatty acids protein 2
   malonyl-CoA + C24-CoA -> coenzyme A + CO2 + 3-keto-C26-CoA  (cytosol)

28. Microsomal beta-keto-reductase, EC 1.-.-.-
   NADPH + 3-keto-C26-CoA -> NADP(+) + 3-hydroxy-C26-CoA  (cytosol)

29. Model-specific reaction, involved in the elongation of fatty acids
   3-hydroxy-C26-CoA -> H2O + trans-2-C26-CoA  (cytosol)

30. Enoyl reductase TSC13, EC 1.3.1.38
   NADPH + trans-2-C26-CoA -> NADP(+) + C26-CoA  (cytosol)

31. Acyl-CoA desaturase 1, EC 1.14.19.1
   octadecanoyl-CoA + 0.5 O2 -> H2O + octadecanoyl-9-ene-CoA  (cytosol)

32. Model-specific reaction, pools acyl-CoAs
   0.00829 decanoyl-CoA + 0.00828 lauroyl-CoA + 0.0192 myristoyl-CoA + 0.154 palmitoyl-CoA + 0.0375 octadecanoyl-CoA + 0.00573 tetradecanoyl-9-ene-CoA + 0.605 hexadecanoyl-9-ene-CoA + 0.162 octadecanoyl-9-ene-CoA -> acyl CoAs  (cytosol)

33. Acyl-CoA desaturase 1, EC 1.14.19.1
   palmitoyl-CoA + 0.5 O2 -> H2O + hexadecanoyl-9-ene-CoA  (cytosol)

34. Acyl-CoA desaturase 1, EC 1.14.19.1
   myristoyl-CoA + 0.5 O2 -> H2O + tetradecanoyl-9-ene-CoA  (cytosol)

35. Long-chain-fatty-acid--CoA ligase 1, EC 6.2.1.3
   ATP + myristic acid + coenzyme A -> AMP + myristoyl-CoA + diphosphate  (cytosol)

36. Long-chain-fatty-acid--CoA ligase 1, EC 6.2.1.3
   ATP + palmitic acid + coenzyme A -> AMP + palmitoyl-CoA + diphosphate  (cytosol)

37. Long-chain-fatty-acid--CoA ligase 3, EC 6.2.1.3
   ATP + stearic acid + coenzyme A -> AMP + octadecanoyl-CoA + diphosphate  (cytosol)

38. Long-chain-fatty-acid--CoA ligase 4, EC 6.2.1.3
   ATP + coenzyme A + hexadecanoyl-9-ene acid -> AMP + diphosphate + hexadecanoyl-9-ene-CoA  (cytosol)

39. Long-chain-fatty-acid--CoA ligase 4, EC 6.2.1.3
   ATP + oleic acid + coenzyme A -> AMP + diphosphate + octadecanoyl-9-ene-CoA  (cytosol)

40. Long-chain-fatty-acid--CoA ligase 4, EC 6.2.1.3
   ATP + coenzyme A + tetradecanoyl-9-ene acid -> AMP + diphosphate + tetradecanoyl-9-ene-CoA  (cytosol)

41. Carnitine acetyltransferase, EC 2.3.1.-
   acetyl-CoA + carnitinium -> coenzyme A + O-acetylcarnitine  (cytosol)

42. Enoyl-[acyl-carrier protein] reductase [NADPH, B-specific], mitochondrial, EC 1.3.1.10
   NADPH [mitochondria] + trans-but-2-enoyl-[acp] [mitochondria] <-> NADP(+) [mitochondria] + butyryl-[acp] [cytosol]

43. Enoyl-[acyl-carrier protein] reductase [NADPH, B-specific], mitochondrial, EC 1.3.1.10
   NADPH + trans-hex-2-enoyl-[acp] <-> NADP(+) + hexanoyl-[acp]  (mitochondria)

44. Enoyl-[acyl-carrier protein] reductase [NADPH, B-specific], mitochondrial, EC 1.3.1.10
   NADPH + trans-oct-2-enoyl-[acp] <-> NADP(+) + octanoyl-[acp]  (mitochondria)

45. Enoyl-[acyl-carrier protein] reductase [NADPH, B-specific], mitochondrial, EC 1.3.1.10
   NADPH + trans-dec-2-enoyl-[acp] <-> NADP(+) + decanoyl-[acp]  (mitochondria)

46. Enoyl-[acyl-carrier protein] reductase [NADPH, B-specific], mitochondrial, EC 1.3.1.10
   NADPH + trans-dodec-2-enoyl-[acp] <-> NADP(+) + dodecanoyl-[acp]  (mitochondria)

47. Enoyl-[acyl-carrier protein] reductase [NADPH, B-specific], mitochondrial, EC 1.3.1.10
   NADPH + trans-tetradec-2-enoyl-[acp] <-> NADP(+) + tetradecanoyl-[acp]  (mitochondria)

48. Enoyl-[acyl-carrier protein] reductase [NADPH, B-specific], mitochondrial, EC 1.3.1.10
   NADPH + trans-hexadec-2-enoyl-[acp] <-> NADP(+) + hexadecanoyl-[acp]  (mitochondria)

49. Enoyl-[acyl-carrier protein] reductase [NADPH, B-specific], mitochondrial, EC 1.3.1.10
   NADPH + trans-octadec-2-enoyl-[acp] <-> NADP(+) + stearoyl-[acp]  (mitochondria)

Subsystem: Fatty acid biosynthesis